One subsystem of PlantCoreMetabolism v1.3.0 (Toepfer-Lab/Metabolic_Plasticity_C4), a genome-scale metabolic model of an organism or community that the file does not name: 4 reactions.

1. PROPCOASYN-RXN:NIL, EC 1.3.99.3
   NAD + PROPIONYL-COA -> H+ + NADH + ACRYLYL-COA  (peroxisome)

2. RXN-6383:NIL, EC 4.2.1.17
   3-HYDROXY-PROPIONYL-COA <-> H2O + 4 H+ + ACRYLYL-COA  (peroxisome)

3. RXN-6384:NIL, EC 3.1.2.4
   3-HYDROXY-PROPIONYL-COA + H2O -> 5 H+ + 3-HYDROXY-PROPIONATE + CO-A  (peroxisome)

4. 3-HYDROXYPROPIONATE-DEHYDROGENASE-RXN:NIL, EC 1.1.1.59
   3-HYDROXY-PROPIONATE + NAD -> H+ + MALONATE-S-ALD + NADH  (mitochondrion)

Subsystem: -alaninebiosynthesisII